Biosynthesis of secondary metabolites in an organism or community that the file does not name (part 1 of 2)
Subsystem of model_project_jg_please_work (BioSystemsUM/biomeneco), a genome-scale metabolic model of an organism or community that the file does not name. It holds 268 reactions and 217 genes.

1. Diphosphate + Adenylyl sulfate => ATP + Sulfate (R00529_in), EC 2.7.7.4
   Diphosphate + Adenylyl sulfate => ATP + H+ + Sulfate  (inlasmic)
   Genes: WP_010872955.1
   KEGG R00529

2. 2-Phospho-D-glycerate <=> Phosphoenolpyruvate + H2O (R00658_in), EC 4.2.1.11
   2-Phospho-D-glycerate <=> Phosphoenolpyruvate + H2O  (inlasmic)
   Genes: WP_010874230.1
   KEGG R00658

3. Phosphoenolpyruvate + Shikimate 3-phosphate => Orthophosphate + 5-O-(1-Carboxyvinyl)-3-phosphoshikimate (R03460_in), EC 2.5.1.19
   Phosphoenolpyruvate + Shikimate 3-phosphate => 5-O-(1-Carboxyvinyl)-3-phosphoshikimate + Orthophosphate  (inlasmic)
   Genes: WP_010873100.1
   KEGG R03460

4. 5-O-(1-Carboxyvinyl)-3-phosphoshikimate => Chorismate + Orthophosphate (R01714_in), EC 4.2.3.5
   5-O-(1-Carboxyvinyl)-3-phosphoshikimate => Orthophosphate + Chorismate  (inlasmic)
   Genes: WP_010872045.1
   KEGG R01714

5. Chorismate + Ammonia => Anthranilate + Pyruvate + H2O (R00985_in), EC 4.1.3.27
   Ammonia + Chorismate => Anthranilate + H2O + Pyruvate + H+  (inlasmic)
   Genes: WP_010872839.1 or WP_014407140.1 or WP_010871318.1
   KEGG R00985

6. ATP + H2O + Pyruvate => Orthophosphate + AMP + Phosphoenolpyruvate + 2 H+ (R00199_in), EC 2.7.9.2
   ATP + H2O + Pyruvate => Phosphoenolpyruvate + AMP + Orthophosphate + 2 H+  (inlasmic)
   Genes: WP_010873895.1
   KEGG R00199

7. Pyruvate + 2-Oxobutanoate <=> (S)-2-Aceto-2-hydroxybutanoate + CO2 (R08648_in), EC 2.2.1.6
   2-Oxobutanoate + Pyruvate + H+ <=> (S)-2-Aceto-2-hydroxybutanoate + CO2  (inlasmic)
   Genes: WP_014407139.1 or WP_010872604.1 or WP_274703325.1
   KEGG R08648

8. (S)-2-Aceto-2-hydroxybutanoate <=> (R)-3-Hydroxy-3-methyl-2-oxopentanoate (R05069_in), EC 1.1.1.86, 5.4.99.3
   (S)-2-Aceto-2-hydroxybutanoate <=> (R)-3-Hydroxy-3-methyl-2-oxopentanoate  (inlasmic)
   Genes: WP_014407160.1
   KEGG R05069

9. (R)-2,3-Dihydroxy-3-methylpentanoate + NADP+ <=> (R)-3-Hydroxy-3-methyl-2-oxopentanoate + NADPH + H+ (R05068_in), EC 1.1.1.86
   NADP+ + (R)-2,3-Dihydroxy-3-methylpentanoate <=> NADPH + (R)-3-Hydroxy-3-methyl-2-oxopentanoate + H+  (inlasmic)
   Genes: WP_014407160.1
   KEGG R05068

10. Pyruvate + D-Glyceraldehyde 3-phosphate => 1-Deoxy-D-xylulose 5-phosphate + CO2 (R05636_in), EC 2.2.1.7
   D-Glyceraldehyde 3-phosphate + Pyruvate + H+ => CO2 + 1-Deoxy-D-xylulose 5-phosphate  (inlasmic)
   Genes: WP_010871718.1
   KEGG R05636

11. 2-C-Methyl-D-erythritol 4-phosphate + NADP+ <=> 1-Deoxy-D-xylulose 5-phosphate + NADPH + H+ (R05688_in), EC 1.1.1.267
   NADP+ + 2-C-Methyl-D-erythritol 4-phosphate <=> NADPH + 1-Deoxy-D-xylulose 5-phosphate + H+  (inlasmic)
   Genes: WP_010873411.1
   KEGG R05688

12. L-Aspartate 4-semialdehyde + Pyruvate => (2S,4S)-4-Hydroxy-2,3,4,5-tetrahydrodipicolinate + H2O (R10147_in), EC 4.3.3.7
   L-Aspartate 4-semialdehyde + Pyruvate => (2S,4S)-4-Hydroxy-2,3,4,5-tetrahydrodipicolinate + H2O + H+  (inlasmic)
   Genes: WP_010874093.1
   KEGG R10147

13. 2,3,4,5-Tetrahydrodipicolinate + NADP+ + H2O <=> (2S,4S)-4-Hydroxy-2,3,4,5-tetrahydrodipicolinate + NADPH + H+ (R04199_in), EC 1.17.1.8
   NADP+ + 2,3,4,5-Tetrahydrodipicolinate + H2O <=> (2S,4S)-4-Hydroxy-2,3,4,5-tetrahydrodipicolinate + NADPH + H+  (inlasmic)
   Genes: WP_010871272.1
   KEGG R04199

14. 2,3,4,5-Tetrahydrodipicolinate + NAD+ + H2O <=> (2S,4S)-4-Hydroxy-2,3,4,5-tetrahydrodipicolinate + NADH + H+ (R04198_in), EC 1.17.1.8
   2,3,4,5-Tetrahydrodipicolinate + NAD+ + H2O <=> (2S,4S)-4-Hydroxy-2,3,4,5-tetrahydrodipicolinate + NADH + H+  (inlasmic)
   Genes: WP_010871272.1
   KEGG R04198

15. 2 Pyruvate => (S)-2-Acetolactate + CO2 (R00226_in), EC 2.2.1.6
   2 Pyruvate + H+ => (S)-2-Acetolactate + CO2  (inlasmic)
   Genes: WP_274703325.1 or WP_014407139.1 or WP_010872604.1
   KEGG R00226

16. (S)-2-Acetolactate <=> 3-Hydroxy-3-methyl-2-oxobutanoic acid (R05071_in), EC 1.1.1.86, 5.4.99.3
   (S)-2-Acetolactate <=> 3-Hydroxy-3-methyl-2-oxobutanoic acid  (inlasmic)
   Genes: WP_014407160.1
   KEGG R05071

17. (R)-2,3-Dihydroxy-3-methylbutanoate + NADP+ <=> 3-Hydroxy-3-methyl-2-oxobutanoic acid + NADPH + H+ (R04440_in), EC 1.1.1.86
   NADP+ + (R)-2,3-Dihydroxy-3-methylbutanoate <=> NADPH + 3-Hydroxy-3-methyl-2-oxobutanoic acid + H+  (inlasmic)
   Genes: WP_014407160.1
   KEGG R04440

18. N-(5-Phospho-D-ribosyl)anthranilate + Diphosphate => Anthranilate + 5-Phospho-alpha-D-ribose 1-diphosphate (R01073_in), EC 2.4.2.18
   Anthranilate + 5-Phospho-alpha-D-ribose 1-diphosphate => Diphosphate + N-(5-Phospho-D-ribosyl)anthranilate  (inlasmic)
   Genes: WP_010872292.1
   KEGG R01073

19. N-(5-Phospho-D-ribosyl)anthranilate <=> 1-(2-Carboxyphenylamino)-1-deoxy-D-ribulose 5-phosphate (R03509_in), EC 5.3.1.24
   N-(5-Phospho-D-ribosyl)anthranilate <=> 1-(2-Carboxyphenylamino)-1-deoxy-D-ribulose 5-phosphate  (inlasmic)
   Genes: WP_010873159.1
   KEGG R03509

20. 1-(2-Carboxyphenylamino)-1-deoxy-D-ribulose 5-phosphate => Indoleglycerol phosphate + CO2 + H2O (R03508_in), EC 4.1.1.48
   1-(2-Carboxyphenylamino)-1-deoxy-D-ribulose 5-phosphate + H+ => CO2 + H2O + Indoleglycerol phosphate  (inlasmic)
   Genes: WP_010874086.1
   KEGG R03508

21. L-Serine + Indoleglycerol phosphate <=> L-Tryptophan + D-Glyceraldehyde 3-phosphate + H2O (R02722_in), EC 4.2.1.20
   L-Serine + Indoleglycerol phosphate <=> D-Glyceraldehyde 3-phosphate + L-Tryptophan + H2O  (inlasmic)
   Genes: WP_010871502.1 or WP_010874061.1
   KEGG R02722

22. Sedoheptulose 7-phosphate + D-Glyceraldehyde 3-phosphate <=> D-Ribose 5-phosphate + D-Xylulose 5-phosphate (R01641_in), EC 2.2.1.1
   D-Glyceraldehyde 3-phosphate + Sedoheptulose 7-phosphate <=> D-Ribose 5-phosphate + D-Xylulose 5-phosphate  (inlasmic)
   Genes: WP_010871940.1
   KEGG R01641

23. D-Ribose 5-phosphate <=> D-Ribulose 5-phosphate (R01056_in), EC 5.3.1.6
   D-Ribose 5-phosphate <=> D-Ribulose 5-phosphate  (inlasmic)
   Genes: WP_010873640.1
   KEGG R01056

24. D-Ribulose 5-phosphate <=> D-Xylulose 5-phosphate (R01529_in), EC 5.1.3.1
   D-Ribulose 5-phosphate <=> D-Xylulose 5-phosphate  (inlasmic)
   Genes: WP_010872762.1
   KEGG R01529

25. beta-D-Fructose 6-phosphate + D-Glyceraldehyde 3-phosphate <=> D-Erythrose 4-phosphate + D-Xylulose 5-phosphate (R01830_in), EC 2.2.1.1
   D-Glyceraldehyde 3-phosphate + beta-D-Fructose 6-phosphate <=> D-Erythrose 4-phosphate + D-Xylulose 5-phosphate  (inlasmic)
   Genes: WP_010871940.1
   KEGG R01830

26. Sedoheptulose 7-phosphate + D-Glyceraldehyde 3-phosphate <=> D-Erythrose 4-phosphate + beta-D-Fructose 6-phosphate (R01827_in), EC 2.2.1.2
   D-Glyceraldehyde 3-phosphate + Sedoheptulose 7-phosphate <=> D-Erythrose 4-phosphate + beta-D-Fructose 6-phosphate  (inlasmic)
   Genes: WP_010871442.1
   KEGG R01827

27. beta-D-Glucose 6-phosphate <=> beta-D-Fructose 6-phosphate (R03321_in), EC 5.3.1.9
   beta-D-Glucose 6-phosphate <=> beta-D-Fructose 6-phosphate  (inlasmic)
   Genes: WP_010872791.1
   KEGG R03321

28. alpha-D-Glucose 6-phosphate <=> beta-D-Fructose 6-phosphate (R02740_in), EC 5.3.1.9
   alpha-D-Glucose 6-phosphate <=> beta-D-Fructose 6-phosphate  (inlasmic)
   Genes: WP_010872791.1
   KEGG R02740

29. ATP + beta-D-Fructose 6-phosphate <=> ADP + beta-D-Fructose 1,6-bisphosphate (R04779_in), EC 2.7.1.11
   ATP + beta-D-Fructose 6-phosphate <=> ADP + H+ + beta-D-Fructose 1,6-bisphosphate  (inlasmic)
   Genes: WP_010873994.1 or WP_010871475.1
   KEGG R04779

30. beta-D-Fructose 1,6-bisphosphate <=> Glycerone phosphate + D-Glyceraldehyde 3-phosphate (R01070_in), EC 4.1.2.13
   beta-D-Fructose 1,6-bisphosphate <=> D-Glyceraldehyde 3-phosphate + Glycerone phosphate  (inlasmic)
   Genes: WP_010873024.1 or WP_010873412.1
   KEGG R01070

31. sn-Glycerol 3-phosphate + NAD+ <=> Glycerone phosphate + NADH + H+ (R00842_in), EC 1.1.1.8, 1.1.1.94
   sn-Glycerol 3-phosphate + NAD+ <=> NADH + Glycerone phosphate + H+  (inlasmic)
   Genes: WP_014407073.1
   KEGG R00842

32. sn-Glycerol 3-phosphate + NADP+ <=> Glycerone phosphate + NADPH + H+ (R00844_in), EC 1.1.1.94
   NADP+ + sn-Glycerol 3-phosphate <=> NADPH + Glycerone phosphate + H+  (inlasmic)
   Genes: WP_014407073.1
   KEGG R00844

33. D-Glyceraldehyde 3-phosphate <=> Glycerone phosphate (R01015_in), EC 5.3.1.1
   D-Glyceraldehyde 3-phosphate <=> Glycerone phosphate  (inlasmic)
   Genes: WP_010873374.1
   KEGG R01015

34. sn-Glycerol 3-phosphate + FAD <=> Glycerone phosphate + FADH2 (R00848_in), EC 1.1.5.3
   FAD + sn-Glycerol 3-phosphate <=> FADH2 + Glycerone phosphate  (inlasmic)
   Genes: WP_010872971.1
   KEGG R00848

35. D-Glyceraldehyde 3-phosphate + Orthophosphate + NAD+ <=> 3-Phospho-D-glyceroyl phosphate + NADH + H+ (R01061_in), EC 1.2.1.12, 1.2.1.59
   D-Glyceraldehyde 3-phosphate + Orthophosphate + NAD+ <=> 3-Phospho-D-glyceroyl phosphate + NADH + H+  (inlasmic)
   Genes: WP_014407094.1 or WP_010874115.1
   KEGG R01061

36. ATP + 3-Phospho-D-glycerate <=> ADP + 3-Phospho-D-glyceroyl phosphate (R01512_in), EC 2.7.2.3
   ATP + 3-Phospho-D-glycerate <=> 3-Phospho-D-glyceroyl phosphate + ADP  (inlasmic)
   Genes: WP_010873144.1
   KEGG R01512

37. D-Glyceraldehyde 3-phosphate + Orthophosphate + NADP+ <=> 3-Phospho-D-glyceroyl phosphate + NADPH + H+ (R01063_in), EC 1.2.1.13, 1.2.1.59
   D-Glyceraldehyde 3-phosphate + NADP+ + Orthophosphate <=> 3-Phospho-D-glyceroyl phosphate + NADPH + H+  (inlasmic)
   Genes: WP_010874115.1
   KEGG R01063

38. Indoleglycerol phosphate <=> Indole + D-Glyceraldehyde 3-phosphate (R02340_in), EC 4.1.2.8, 4.2.1.20
   Indoleglycerol phosphate <=> D-Glyceraldehyde 3-phosphate + Indole  (inlasmic)
   Genes: WP_010871502.1 or WP_010874061.1
   KEGG R02340

39. L-Serine + Indole => L-Tryptophan + H2O (R00674_in), EC 4.2.1.122, 4.2.1.20
   L-Serine + Indole => L-Tryptophan + H2O  (inlasmic)
   Genes: WP_010874061.1 or WP_010871502.1
   KEGG R00674

40. NADP+ + 6-Phospho-D-gluconate <=> NADPH + CO2 + D-Ribulose 5-phosphate (R01528_in), EC 1.1.1.44
   NADP+ + 6-Phospho-D-gluconate <=> D-Ribulose 5-phosphate + NADPH + CO2  (inlasmic)
   Genes: WP_014407132.1
   KEGG R01528

41. Aminofructose 6-phosphate + D-Ribose 5-phosphate <=> Iminoerythrose 4-phosphate + Sedoheptulose 7-phosphate (R06590_in), EC 2.2.1.1
   D-Ribose 5-phosphate + Aminofructose 6-phosphate <=> Iminoerythrose 4-phosphate + Sedoheptulose 7-phosphate  (inlasmic)
   Genes: WP_010871940.1
   KEGG R06590

42. ATP + D-Ribose 5-phosphate <=> AMP + 5-Phospho-alpha-D-ribose 1-diphosphate (R01049_in), EC 2.7.6.1
   D-Ribose 5-phosphate + ATP <=> AMP + 5-Phospho-alpha-D-ribose 1-diphosphate + H+  (inlasmic)
   Genes: WP_010873832.1
   KEGG R01049

43. Chorismate => Prephenate (R01715_in), EC 5.4.99.5
   Chorismate => Prephenate  (inlasmic)
   Genes: WP_010873856.1
   KEGG R01715

44. Chorismate <=> Isochorismate (R01717_in), EC 5.4.4.2
   Chorismate <=> Isochorismate  (inlasmic)
   Genes: WP_010872754.1
   KEGG R01717

45. Isochorismate + 2-Oxoglutarate => 2-Succinyl-5-enolpyruvyl-6-hydroxy-3-cyclohexene-1-carboxylate + CO2 (R08165_in), EC 2.2.1.9
   Isochorismate + 2-Oxoglutarate + H+ => 2-Succinyl-5-enolpyruvyl-6-hydroxy-3-cyclohexene-1-carboxylate + CO2  (inlasmic)
   Genes: WP_010873593.1
   KEGG R08165

46. Chorismate + L-Glutamine => Anthranilate + Pyruvate + L-Glutamate (R00986_in), EC 4.1.3.27
   L-Glutamine + Chorismate => Anthranilate + L-Glutamate + Pyruvate + H+  (inlasmic)
   Genes: WP_014407140.1 or WP_010871318.1 or WP_010872839.1
   KEGG R00986

47. N-Acetylornithine + 2-Oxoglutarate <=> N-Acetyl-L-glutamate 5-semialdehyde + L-Glutamate (R02283_in), EC 2.6.1.11
   N-Acetylornithine + 2-Oxoglutarate <=> N-Acetyl-L-glutamate 5-semialdehyde + L-Glutamate  (inlasmic)
   Genes: WP_010871788.1
   KEGG R02283

48. L-Glutamine + 5-Phospho-alpha-D-ribose 1-diphosphate + H2O => 5-Phosphoribosylamine + Diphosphate + L-Glutamate (R01072_in), EC 2.4.2.14
   5-Phosphoribosylamine + Diphosphate + L-Glutamate => L-Glutamine + 5-Phospho-alpha-D-ribose 1-diphosphate + H2O  (inlasmic)
   Genes: WP_010873361.1
   KEGG R01072

49. ATP + H2O + L-Glutamine + 5'-Phosphoribosyl-N-formylglycinamide => Orthophosphate + ADP + L-Glutamate + 2 H+ + 2-(Formamido)-N1-(5'-phosphoribosyl)acetamidine (R04463_in), EC 6.3.5.3
   L-Glutamine + 5'-Phosphoribosyl-N-formylglycinamide + ATP + H2O => ADP + Orthophosphate + L-Glutamate + 2-(Formamido)-N1-(5'-phosphoribosyl)acetamidine + 2 H+  (inlasmic)
   Genes: WP_010873827.1 or WP_010873826.1 or WP_010871274.1
   KEGG R04463

50. L-Phenylalanine + 2-Oxoglutarate <=> Phenylpyruvate + L-Glutamate (R00694_in), EC 2.6.1.57, 2.6.1.5, 2.6.1.1, 2.6.1.9
   L-Phenylalanine + 2-Oxoglutarate <=> Phenylpyruvate + L-Glutamate  (inlasmic)
   Genes: WP_010873487.1 or WP_014407103.1 or WP_228670064.1
   KEGG R00694

51. 2 L-Glutamate + NAD+ <=> L-Glutamine + 2-Oxoglutarate + NADH + H+ (R00093_in), EC 1.4.1.14
   NAD+ + 2 L-Glutamate <=> L-Glutamine + NADH + 2-Oxoglutarate + H+  (inlasmic)
   Genes: WP_010871407.1
   KEGG R00093

52. L-Tyrosine + 2-Oxoglutarate <=> 3-(4-Hydroxyphenyl)pyruvate + L-Glutamate (R00734_in), EC 2.6.1.57, 2.6.1.5, 2.6.1.1, 2.6.1.9
   L-Tyrosine + 2-Oxoglutarate <=> 3-(4-Hydroxyphenyl)pyruvate + L-Glutamate  (inlasmic)
   Genes: WP_014407103.1 or WP_228670064.1 or WP_010873487.1
   KEGG R00734

53. ATP + L-Glutamate <=> ADP + L-Glutamyl 5-phosphate (R00239_in), EC 2.7.2.11
   ATP + L-Glutamate <=> ADP + L-Glutamyl 5-phosphate  (inlasmic)
   Genes: WP_010871725.1
   KEGG R00239

54. L-Glutamate 5-semialdehyde + Orthophosphate + NADP+ => L-Glutamyl 5-phosphate + NADPH + H+ (R03313_in), EC 1.2.1.41
   NADPH + L-Glutamyl 5-phosphate + H+ => L-Glutamate 5-semialdehyde + NADP+ + Orthophosphate  (inlasmic)
   Genes: WP_010873533.1 or WP_010873626.1
   KEGG R03313

55. L-Isoleucine + 2-Oxoglutarate <=> (S)-3-Methyl-2-oxopentanoic acid + L-Glutamate (R02199_in), EC 2.6.1.42
   L-Isoleucine + 2-Oxoglutarate <=> (S)-3-Methyl-2-oxopentanoic acid + L-Glutamate  (inlasmic)
   Genes: WP_010874016.1
   KEGG R02199

56. L-Valine + 2-Oxoglutarate <=> 3-Methyl-2-oxobutanoic acid + L-Glutamate (R01214_in), EC 2.6.1.42, 2.6.1.6
   L-Valine + 2-Oxoglutarate <=> L-Glutamate + 3-Methyl-2-oxobutanoic acid  (inlasmic)
   Genes: WP_010874016.1
   KEGG R01214

57. L-Histidinol phosphate + 2-Oxoglutarate <=> 3-(Imidazol-4-yl)-2-oxopropyl phosphate + L-Glutamate (R03243_in), EC 2.6.1.9
   L-Histidinol phosphate + 2-Oxoglutarate <=> 3-(Imidazol-4-yl)-2-oxopropyl phosphate + L-Glutamate  (inlasmic)
   Genes: WP_014407103.1
   KEGG R03243

58. L-Leucine + 2-Oxoglutarate <=> 4-Methyl-2-oxopentanoate + L-Glutamate (R01090_in), EC 2.6.1.42, 2.6.1.67, 2.6.1.6
   L-Leucine + 2-Oxoglutarate <=> 4-Methyl-2-oxopentanoate + L-Glutamate  (inlasmic)
   Genes: WP_010874016.1
   KEGG R01090

59. tRNA(Glu) + L-Glutamate + ATP => L-Glutamyl-tRNA(Glu) + Diphosphate + AMP (R05578_in), EC 6.1.1.17, 6.1.1.24
   ATP + tRNA(Glu) + L-Glutamate => Diphosphate + L-Glutamyl-tRNA(Glu) + AMP  (inlasmic)
   Genes: WP_010873656.1
   KEGG R05578

60. L-Glutamyl-tRNA(Glu) + NADPH + H+ => (S)-4-Amino-5-oxopentanoate + tRNA(Glu) + NADP+ (R04109_in), EC 1.2.1.70
   NADPH + L-Glutamyl-tRNA(Glu) + H+ => NADP+ + (S)-4-Amino-5-oxopentanoate + tRNA(Glu)  (inlasmic)
   Genes: WP_010872368.1
   KEGG R04109

61. 5-Aminolevulinate <=> (S)-4-Amino-5-oxopentanoate (R02272_in), EC 5.4.3.8
   5-Aminolevulinate <=> (S)-4-Amino-5-oxopentanoate  (inlasmic)
   Genes: WP_010873413.1
   KEGG R02272

62. L-Aspartate + 2-Oxoglutarate <=> Oxaloacetate + L-Glutamate (R00355_in), EC 2.6.1.1
   L-Aspartate + 2-Oxoglutarate <=> Oxaloacetate + L-Glutamate  (inlasmic)
   Genes: WP_010873487.1
   KEGG R00355

63. N-(5'-Phospho-D-1'-ribulosylformimino)-5-amino-1-(5''-phospho-D-ribosyl)-4-imidazolecarboxamide + L-Glutamine => D-erythro-1-(Imidazol-4-yl)glycerol 3-phosphate + 1-(5'-Phosphoribosyl)-5-amino-4-imidazolecarboxamide + L-Glutamate (R04558_in), EC 4.3.2.10
   D-erythro-1-(Imidazol-4-yl)glycerol 3-phosphate + 1-(5'-Phosphoribosyl)-5-amino-4-imidazolecarboxamide + L-Glutamate + H+ => N-(5'-Phospho-D-1'-ribulosylformimino)-5-amino-1-(5''-phospho-D-ribosyl)-4-imidazolecarboxamide + L-Glutamine  (inlasmic)
   Genes: WP_010872815.1 or WP_010873786.1
   KEGG R04558

64. 5-(5-Phospho-D-ribosylaminoformimino)-1-(5-phosphoribosyl)-imidazole-4-carboxamide <=> N-(5'-Phospho-D-1'-ribulosylformimino)-5-amino-1-(5''-phospho-D-ribosyl)-4-imidazolecarboxamide (R04640_in), EC 5.3.1.16
   5-(5-Phospho-D-ribosylaminoformimino)-1-(5-phosphoribosyl)-imidazole-4-carboxamide <=> N-(5'-Phospho-D-1'-ribulosylformimino)-5-amino-1-(5''-phospho-D-ribosyl)-4-imidazolecarboxamide  (inlasmic)
   Genes: WP_010874150.1
   KEGG R04640

65. 5,10-Methylenetetrahydrofolate + 3-Methyl-2-oxobutanoic acid + H2O <=> Tetrahydrofolate + 2-Dehydropantoate (R01226_in), EC 2.1.2.11
   5,10-Methylenetetrahydrofolate + H2O + 3-Methyl-2-oxobutanoic acid <=> Tetrahydrofolate + 2-Dehydropantoate  (inlasmic)
   Genes: WP_010874037.1
   KEGG R01226

66. 10-Formyltetrahydrofolate + 5'-Phosphoribosylglycinamide <=> Tetrahydrofolate + 5'-Phosphoribosyl-N-formylglycinamide (R04325_in), EC 2.1.2.2
   5'-Phosphoribosylglycinamide + 10-Formyltetrahydrofolate <=> Tetrahydrofolate + 5'-Phosphoribosyl-N-formylglycinamide + H+  (inlasmic)
   Genes: WP_010872946.1
   KEGG R04325

67. L-Homocysteine + 5-Methyltetrahydrofolate <=> L-Methionine + Tetrahydrofolate (R00946_in), EC 2.1.1.13
   L-Homocysteine + 5-Methyltetrahydrofolate <=> L-Methionine + Tetrahydrofolate  (inlasmic)
   Genes: WP_010873665.1
   KEGG R00946

68. ATP + H2O + L-Methionine => Orthophosphate + Diphosphate + S-Adenosyl-L-methionine (R00177_in), EC 2.5.1.6
   L-Methionine + ATP + H2O => Diphosphate + S-Adenosyl-L-methionine + Orthophosphate  (inlasmic)
   Genes: WP_010871517.1
   KEGG R00177

69. S-Adenosyl-L-methionine + 6-Geranylgeranyl-2-methylbenzene-1,4-diol => S-Adenosyl-L-homocysteine + 6-Geranylgeranyl-2,3-dimethylbenzene-1,4-diol (R10710_in), EC 2.1.1.295
   S-Adenosyl-L-methionine + 6-Geranylgeranyl-2-methylbenzene-1,4-diol => 6-Geranylgeranyl-2,3-dimethylbenzene-1,4-diol + S-Adenosyl-L-homocysteine + H+  (inlasmic)
   Genes: WP_014407146.1
   KEGG R10710

70. S-Adenosyl-L-methionine + 3-Demethylubiquinol <=> S-Adenosyl-L-homocysteine + Ubiquinol (R12657_in), EC 2.1.1.64
   S-Adenosyl-L-methionine + 3-Demethylubiquinol <=> Ubiquinol + S-Adenosyl-L-homocysteine + H+  (inlasmic)
   Genes: WP_010871553.1
   KEGG R12657

71. Demethylphylloquinol + S-Adenosyl-L-methionine <=> Phylloquinol + S-Adenosyl-L-homocysteine (R04994_in), EC 2.1.1.329
   Demethylphylloquinol + S-Adenosyl-L-methionine <=> Phylloquinol + S-Adenosyl-L-homocysteine + H+  (inlasmic)
   Genes: WP_010871463.1
   KEGG R04994

72. S-Adenosyl-L-methionine + delta-Tocotrienol => S-Adenosyl-L-homocysteine + beta-Tocotrienol (R10492_in), EC 2.1.1.95
   S-Adenosyl-L-methionine + delta-Tocotrienol => beta-Tocotrienol + S-Adenosyl-L-homocysteine + H+  (inlasmic)
   Genes: WP_010873108.1
   KEGG R10492

73. 2 S-Adenosyl-L-methionine + Uroporphyrinogen III => 2 S-Adenosyl-L-homocysteine + Precorrin 2 (R03194_in), EC 2.1.1.107
   2 S-Adenosyl-L-methionine + Uroporphyrinogen III => 2 S-Adenosyl-L-homocysteine + Precorrin 2 + H+  (inlasmic)
   Genes: WP_010873621.1 or WP_010873292.1
   KEGG R03194

74. S-Adenosyl-L-methionine + Magnesium protoporphyrin => S-Adenosyl-L-homocysteine + Magnesium protoporphyrin monomethyl ester (R04237_in), EC 2.1.1.11
   Magnesium protoporphyrin + S-Adenosyl-L-methionine + H+ => Magnesium protoporphyrin monomethyl ester + S-Adenosyl-L-homocysteine  (inlasmic)
   Genes: WP_010874036.1
   KEGG R04237

75. Magnesium protoporphyrin monomethyl ester + S-Adenosyl-L-methionine + H2O => 13(1)-Hydroxy-magnesium-protoporphyrin IX 13-monomethyl ester + 5'-Deoxyadenosine + L-Methionine (R06268_in), EC 1.21.98.3
   Magnesium protoporphyrin monomethyl ester + S-Adenosyl-L-methionine + H2O => 5'-Deoxyadenosine + L-Methionine + 13(1)-Hydroxy-magnesium-protoporphyrin IX 13-monomethyl ester + H+  (inlasmic)
   Genes: WP_010873684.1
   KEGG R06268

76. 13(1)-Hydroxy-magnesium-protoporphyrin IX 13-monomethyl ester + NADPH + H+ + Oxygen => 13(1)-Oxo-magnesium-protoporphyrin IX 13-monomethyl ester + NADP+ + 2 H2O (R06266_in), EC 1.14.13.81
   NADPH + Oxygen + 13(1)-Hydroxy-magnesium-protoporphyrin IX 13-monomethyl ester + H+ => NADP+ + 13(1)-Oxo-magnesium-protoporphyrin IX 13-monomethyl ester + 2 H2O  (inlasmic)
   Genes: WP_010872843.1 or WP_010871211.1
   KEGG R06266

77. 13(1)-Oxo-magnesium-protoporphyrin IX 13-monomethyl ester + NADPH + H+ + Oxygen => Divinylprotochlorophyllide + NADP+ + 2 H2O (R06267_in), EC 1.14.13.81
   NADPH + Oxygen + 13(1)-Oxo-magnesium-protoporphyrin IX 13-monomethyl ester + H+ => NADP+ + Divinylprotochlorophyllide + 2 H2O  (inlasmic)
   Genes: WP_010871211.1 or WP_010872843.1
   KEGG R06267

78. 13(1)-Oxo-magnesium-protoporphyrin IX 13-monomethyl ester + S-Adenosyl-L-methionine => Divinylprotochlorophyllide + 5'-Deoxyadenosine + L-Methionine (R06270_in), EC 1.21.98.3
   S-Adenosyl-L-methionine + 13(1)-Oxo-magnesium-protoporphyrin IX 13-monomethyl ester => 5'-Deoxyadenosine + L-Methionine + Divinylprotochlorophyllide + H+  (inlasmic)
   Genes: WP_010873684.1
   KEGG R06270

79. 13(1)-Hydroxy-magnesium-protoporphyrin IX 13-monomethyl ester + S-Adenosyl-L-methionine => 13(1)-Oxo-magnesium-protoporphyrin IX 13-monomethyl ester + 5'-Deoxyadenosine + L-Methionine (R06269_in), EC 1.21.98.3
   13(1)-Hydroxy-magnesium-protoporphyrin IX 13-monomethyl ester + S-Adenosyl-L-methionine => 5'-Deoxyadenosine + L-Methionine + 13(1)-Oxo-magnesium-protoporphyrin IX 13-monomethyl ester + H+  (inlasmic)
   Genes: WP_010873684.1
   KEGG R06269

80. Magnesium protoporphyrin monomethyl ester + NADPH + H+ + Oxygen => 13(1)-Hydroxy-magnesium-protoporphyrin IX 13-monomethyl ester + NADP+ + H2O (R06265_in), EC 1.14.13.81
   NADPH + Oxygen + Magnesium protoporphyrin monomethyl ester + H+ => NADP+ + 13(1)-Hydroxy-magnesium-protoporphyrin IX 13-monomethyl ester + H2O  (inlasmic)
   Genes: WP_010871211.1 or WP_010872843.1
   KEGG R06265

81. delta-Tocopherol + S-Adenosyl-L-methionine => beta-Tocopherol + S-Adenosyl-L-homocysteine (R07504_in), EC 2.1.1.95
   delta-Tocopherol + S-Adenosyl-L-methionine => beta-Tocopherol + S-Adenosyl-L-homocysteine + H+  (inlasmic)
   Genes: WP_010873108.1
   KEGG R07504

82. dTDP-3-amino-3,4,6-trideoxy-D-glucose + 2 S-Adenosyl-L-methionine => dTDP-D-desosamine + 2 S-Adenosyl-L-homocysteine (R06427_in), EC 2.1.1.234
   2 S-Adenosyl-L-methionine + dTDP-3-amino-3,4,6-trideoxy-D-glucose => dTDP-D-desosamine + 2 S-Adenosyl-L-homocysteine + H+  (inlasmic)
   Genes: WP_223211329.1
   KEGG R06427

83. S-Adenosyl-L-methionine + gamma-Tocotrienol => S-Adenosyl-L-homocysteine + alpha-Tocotrienol (R10491_in), EC 2.1.1.95
   S-Adenosyl-L-methionine + gamma-Tocotrienol => S-Adenosyl-L-homocysteine + alpha-Tocotrienol + H+  (inlasmic)
   Genes: WP_010873108.1
   KEGG R10491

84. 2-Polyprenyl-6-hydroxyphenol + S-Adenosyl-L-methionine => 2-Polyprenyl-6-methoxyphenol + S-Adenosyl-L-homocysteine (R08769_in), EC 2.1.1.222
   S-Adenosyl-L-methionine + 2-Polyprenyl-6-hydroxyphenol => 2-Polyprenyl-6-methoxyphenol + S-Adenosyl-L-homocysteine  (inlasmic)
   Genes: WP_010871553.1
   KEGG R08769

85. 2-Methyl-6-phytylquinol + S-Adenosyl-L-methionine => 2,3-Dimethyl-5-phytylquinol + S-Adenosyl-L-homocysteine (R07501_in), EC 2.1.1.295
   S-Adenosyl-L-methionine + 2-Methyl-6-phytylquinol => S-Adenosyl-L-homocysteine + H+ + 2,3-Dimethyl-5-phytylquinol  (inlasmic)
   Genes: WP_014407146.1
   KEGG R07501

86. S-Adenosyl-L-methionine + 2-Methyl-6-solanyl-1,4-benzoquinol => S-Adenosyl-L-homocysteine + Plastoquinol-9 (R10709_in), EC 2.1.1.295
   S-Adenosyl-L-methionine + 2-Methyl-6-solanyl-1,4-benzoquinol => Plastoquinol-9 + S-Adenosyl-L-homocysteine + H+  (inlasmic)
   Genes: WP_014407146.1
   KEGG R10709

87. S-Adenosyl-L-methionine + gamma-Tocopherol => S-Adenosyl-L-homocysteine + alpha-Tocopherol (R07236_in), EC 2.1.1.95
   S-Adenosyl-L-methionine + gamma-Tocopherol => alpha-Tocopherol + S-Adenosyl-L-homocysteine + H+  (inlasmic)
   Genes: WP_010873108.1
   KEGG R07236

88. Coproporphyrinogen III + 2 S-Adenosyl-L-methionine => Protoporphyrinogen IX + 2 CO2 + 2 L-Methionine + 2 5'-Deoxyadenosine (R06895_in), EC 1.3.98.3
   Coproporphyrinogen III + 2 S-Adenosyl-L-methionine => 2 L-Methionine + 2 5'-Deoxyadenosine + 2 CO2 + Protoporphyrinogen IX  (inlasmic)
   Genes: WP_010872841.1
   KEGG R06895

89. 5,10-Methylenetetrahydrofolate + Glycine + H2O <=> Tetrahydrofolate + L-Serine (R00945_in), EC 2.1.2.1
   5,10-Methylenetetrahydrofolate + Glycine + H2O <=> L-Serine + Tetrahydrofolate  (inlasmic)
   Genes: WP_010871753.1
   KEGG R00945

90. L-Serine + Acetyl-CoA <=> O-Acetyl-L-serine + CoA (R00586_in), EC 2.3.1.30
   L-Serine + Acetyl-CoA <=> O-Acetyl-L-serine + CoA  (inlasmic)
   Genes: WP_010872790.1
   KEGG R00586

91. O-Acetyl-L-serine + Hydrogen sulfide => L-Cysteine + Acetate (R00897_in), EC 2.5.1.65, 2.5.1.47
   O-Acetyl-L-serine + Hydrogen sulfide => L-Cysteine + Acetate  (inlasmic)
   Genes: WP_014407087.1 or WP_010871292.1
   KEGG R00897

92. ATP + Acetate + CoA => AMP + Diphosphate + Acetyl-CoA (R00235_in), EC 6.2.1.1
   Acetate + CoA + ATP => Diphosphate + AMP + Acetyl-CoA  (inlasmic)
   Genes: WP_010873726.1
   KEGG R00235

93. Propanoyl-CoA + Acetyl-CoA <=> CoA + 2-Methylacetoacetyl-CoA (R00927_in), EC 2.3.1.9, 2.3.1.16
   Propanoyl-CoA + Acetyl-CoA <=> 2-Methylacetoacetyl-CoA + CoA  (inlasmic)
   Genes: WP_223211359.1
   KEGG R00927

94. 2 Acetyl-CoA <=> CoA + Acetoacetyl-CoA (R00238_in), EC 2.3.1.9, 2.3.1.16
   2 Acetyl-CoA <=> Acetoacetyl-CoA + CoA  (inlasmic)
   Genes: WP_223211359.1
   KEGG R00238

95. ATP + Acetyl-CoA + HCO3- => ADP + Orthophosphate + Malonyl-CoA (R00742_in), EC 6.4.1.2
   ATP + HCO3- + Acetyl-CoA => ADP + Orthophosphate + Malonyl-CoA + H+  (inlasmic)
   Genes: WP_010873525.1
   KEGG R00742

96. H2O + NAD+ + Acetaldehyde <=> NADH + Acetate + 2 H+ (R00710_in), EC 1.2.1.5, 1.2.1.3
   NAD+ + H2O + Acetaldehyde <=> Acetate + NADH + 2 H+  (inlasmic)
   Genes: WP_010873792.1
   KEGG R00710

97. L-Serine => Pyruvate + Ammonia (R00220_in), EC 4.3.1.19, 4.3.1.17
   L-Serine => Ammonia + Pyruvate  (inlasmic)
   Genes: WP_010872036.1
   KEGG R00220

98. LL-2,6-Diaminoheptanedioate + 2-Oxoglutarate => 2,3,4,5-Tetrahydrodipicolinate + L-Glutamate + H2O (R07613_in), EC 2.6.1.83
   LL-2,6-Diaminoheptanedioate + 2-Oxoglutarate => 2,3,4,5-Tetrahydrodipicolinate + L-Glutamate + H2O + H+  (inlasmic)
   Genes: WP_010873432.1 or WP_010873811.1 or WP_010871505.1
   KEGG R07613

99. ATP + 2-(Formamido)-N1-(5'-phosphoribosyl)acetamidine <=> ADP + Orthophosphate + Aminoimidazole ribotide (R04208_in), EC 6.3.3.1
   ATP + 2-(Formamido)-N1-(5'-phosphoribosyl)acetamidine <=> ADP + Orthophosphate + Aminoimidazole ribotide + H+  (inlasmic)
   Genes: WP_010873749.1
   KEGG R04208

100. ATP + HCO3- + Aminoimidazole ribotide => Orthophosphate + ADP + H+ + 5-Carboxyamino-1-(5-phospho-D-ribosyl)imidazole (R07404_in), EC 6.3.4.18
   ATP + Aminoimidazole ribotide + HCO3- => ADP + Orthophosphate + 5-Carboxyamino-1-(5-phospho-D-ribosyl)imidazole + H+  (inlasmic)
   Genes: WP_010874324.1
   KEGG R07404

101. N-Acetyl-L-glutamate 5-semialdehyde + Orthophosphate + NADP+ <=> N-Acetyl-L-glutamate 5-phosphate + NADPH + H+ (R03443_in), EC 1.2.1.38
   NADP+ + N-Acetyl-L-glutamate 5-semialdehyde + Orthophosphate <=> NADPH + N-Acetyl-L-glutamate 5-phosphate + H+  (inlasmic)
   Genes: WP_010873785.1
   KEGG R03443

102. ATP + N-Acetyl-L-glutamate <=> ADP + N-Acetyl-L-glutamate 5-phosphate (R02649_in), EC 2.7.2.8
   N-Acetyl-L-glutamate + ATP <=> ADP + N-Acetyl-L-glutamate 5-phosphate  (inlasmic)
   Genes: WP_010871986.1
   KEGG R02649

103. 2,4-Dihydroxycinnamoyl-CoA <=> Umbelliferone + CoA (R12310_in)
   2,4-Dihydroxycinnamoyl-CoA <=> Umbelliferone + CoA  (inlasmic)
   KEGG R12310

104. Starch + n H2O <=> (n+1) Maltodoutin (R11261_in), EC 3.2.1.68
   H2O + Starch <=> Maltodoutin  (inlasmic)
   Genes: WP_010871328.1 or WP_010872282.1
   KEGG R11261

105. Coniferyl alcohol => Guaiacyl lignin (R02596_in), EC 1.11.1.21, 1.11.1.7
   Coniferyl alcohol => Guaiacyl lignin + H+  (inlasmic)
   Genes: WP_020861737.1
   KEGG R02596

106. H2O + UDP-glucose => 2 H+ + UMP + D-Glucose 1-phosphate (R00287_in), EC 3.6.1.9
   H2O + UDP-glucose => D-Glucose 1-phosphate + UMP + 2 H+  (inlasmic)
   Genes: WP_010873046.1
   KEGG R00287

107. D-Glucose 1-phosphate <=> D-Glucose 6-phosphate (R08639_in), EC 5.4.2.2, 5.4.2.5
   D-Glucose 1-phosphate <=> D-Glucose 6-phosphate  (inlasmic)
   Genes: WP_010874179.1 or WP_041426079.1
   KEGG R08639

108. ATP + D-Glucose <=> ADP + D-Glucose 6-phosphate (R00299_in), EC 2.7.1.1, 2.7.1.2
   D-Glucose + ATP <=> ADP + D-Glucose 6-phosphate + H+  (inlasmic)
   Genes: WP_010873839.1 or WP_010873261.1
   KEGG R00299

109. ATP + D-Glucose 1-phosphate => Diphosphate + ADP-glucose (R00948_in), EC 2.7.7.27
   D-Glucose 1-phosphate + ATP + H+ => Diphosphate + ADP-glucose  (inlasmic)
   Genes: WP_020861884.1
   KEGG R00948

110. D-Glucose 1-phosphate <=> alpha-D-Glucose 6-phosphate (R00959_in), EC 5.4.2.2, 5.4.2.5
   D-Glucose 1-phosphate <=> alpha-D-Glucose 6-phosphate  (inlasmic)
   Genes: WP_041426079.1 or WP_010874179.1
   KEGG R00959

111. alpha-D-Glucose 6-phosphate <=> beta-D-Glucose 6-phosphate (R02739_in), EC 5.3.1.9, 5.1.3.15
   alpha-D-Glucose 6-phosphate <=> beta-D-Glucose 6-phosphate  (inlasmic)
   Genes: WP_010872791.1
   KEGG R02739

112. ATP + beta-D-Glucose <=> ADP + beta-D-Glucose 6-phosphate (R01600_in), EC 2.7.1.1, 2.7.1.2
   beta-D-Glucose + ATP <=> ADP + beta-D-Glucose 6-phosphate + H+  (inlasmic)
   Genes: WP_010873261.1 or WP_010873839.1
   KEGG R01600

113. beta-D-Glucose 6-phosphate + NADP+ <=> D-Glucono-1,5-lactone 6-phosphate + NADPH + H+ (R02736_in), EC 1.1.1.49, 1.1.1.363
   NADP+ + beta-D-Glucose 6-phosphate <=> D-Glucono-1,5-lactone 6-phosphate + NADPH + H+  (inlasmic)
   Genes: WP_010872081.1
   KEGG R02736

114. D-Glucono-1,5-lactone 6-phosphate + H2O <=> 6-Phospho-D-gluconate (R02035_in), EC 3.1.1.31
   D-Glucono-1,5-lactone 6-phosphate + H2O <=> 6-Phospho-D-gluconate + H+  (inlasmic)
   Genes: WP_010874208.1
   KEGG R02035

115. ATP + alpha-D-Glucose <=> ADP + alpha-D-Glucose 6-phosphate (R01786_in), EC 2.7.1.1, 2.7.1.2
   alpha-D-Glucose + ATP <=> ADP + alpha-D-Glucose 6-phosphate + H+  (inlasmic)
   Genes: WP_010873261.1 or WP_010873839.1
   KEGG R01786

116. dTTP + D-Glucose 1-phosphate <=> Diphosphate + dTDP-glucose (R02328_in), EC 2.7.7.24
   dTTP + D-Glucose 1-phosphate + H+ <=> Diphosphate + dTDP-glucose  (inlasmic)
   Genes: WP_014407137.1
   KEGG R02328

117. dTDP-glucose => dTDP-4-oxo-6-deoxy-D-glucose + H2O (R06513_in), EC 4.2.1.46
   dTDP-glucose => dTDP-4-oxo-6-deoxy-D-glucose + H2O  (inlasmic)
   Genes: WP_010871541.1 or WP_010873746.1
   KEGG R06513

118. dTDP-4-oxo-6-deoxy-D-glucose <=> dTDP-4-dehydro-beta-L-rhamnose (R06514_in), EC 5.1.3.13
   dTDP-4-oxo-6-deoxy-D-glucose <=> dTDP-4-dehydro-beta-L-rhamnose  (inlasmic)
   Genes: WP_010871533.1 or WP_010873214.1
   KEGG R06514

119. dTDP-L-rhamnose + NADP+ <=> dTDP-4-dehydro-beta-L-rhamnose + NADPH + H+ (R02777_in), EC 1.1.1.133
   NADP+ + dTDP-L-rhamnose <=> dTDP-4-dehydro-beta-L-rhamnose + NADPH + H+  (inlasmic)
   Genes: WP_014407064.1
   KEGG R02777

120. (5aS)-5,5a-Dihydrophenazine-1,6-dicarboxylate <=> 5,10-Dihydrophenazine-1,6-dicarboxylate (R11574_in)
   (5aS)-5,5a-Dihydrophenazine-1,6-dicarboxylate <=> 5,10-Dihydrophenazine-1,6-dicarboxylate  (inlasmic)
   KEGG R11574

121. 5,10-Dihydrophenazine-1,6-dicarboxylate + Oxygen <=> Phenazine-1,6-dicarboxylic acid + Hydrogen peroxide (R11575_in)
   Oxygen + 5,10-Dihydrophenazine-1,6-dicarboxylate <=> Hydrogen peroxide + Phenazine-1,6-dicarboxylic acid  (inlasmic)
   KEGG R11575

122. Strictosidine aglycone <=> Dialdehyde (R05844_in)
   Strictosidine aglycone <=> Dialdehyde  (inlasmic)
   KEGG R05844

123. Dialdehyde + H+ => 4,21-Dehydrocorynantheine aldehyde + H2O (R05845_in)
   Dialdehyde + H+ => 4,21-Dehydrocorynantheine aldehyde + H2O  (inlasmic)
   KEGG R05845

124. 4,21-Dehydrocorynantheine aldehyde => 4,21-Dehydrogeissoschizine (R05824_in)
   4,21-Dehydrocorynantheine aldehyde => 4,21-Dehydrogeissoschizine  (inlasmic)
   KEGG R05824